Pathway: Monobactam biosynthesis - Streptococcus thermophilus LMG 18311
KEGG pathway stl00261
Organism: Streptococcus thermophilus LMG 18311 (Prokaryotes > Bacteria > Bacilli > Streptococcus)
Derived from the reference map by orthology, which does not show that the pathway is active here.
Class: Metabolism > Biosynthesis of other secondary metabolites

Reactions:
* L-Aspartate => 4-Phospho-L-aspartate. ATP + L-Aspartate <=> ADP + 4-Phospho-L-aspartate (R00480, EC 2.7.2.4). Catalysed by aspartate kinase: lysC (stu0378).
* Pyruvate + L-Aspartate 4-semialdehyde => (2S,4S)-4-Hydroxy-2,3,4,5-tetrahydrodipicolinate. L-Aspartate 4-semialdehyde + Pyruvate <=> (2S,4S)-4-Hydroxy-2,3,4,5-tetrahydrodipicolinate + H2O (R10147, EC 4.3.3.7). Catalysed by 4-hydroxy-tetrahydrodipicolinate synthase: dapA (stu1297).
* (2S,4S)-4-Hydroxy-2,3,4,5-tetrahydrodipicolinate => 2,3,4,5-Tetrahydrodipicolinate. 2,3,4,5-Tetrahydrodipicolinate + NAD+ + H2O <=> (2S,4S)-4-Hydroxy-2,3,4,5-tetrahydrodipicolinate + NADH + H+ (R04198, EC 1.17.1.8). Catalysed by 4-hydroxy-tetrahydrodipicolinate reductase: dapB (stu0424).
* (2S,4S)-4-Hydroxy-2,3,4,5-tetrahydrodipicolinate => 2,3,4,5-Tetrahydrodipicolinate. 2,3,4,5-Tetrahydrodipicolinate + NADP+ + H2O <=> (2S,4S)-4-Hydroxy-2,3,4,5-tetrahydrodipicolinate + NADPH + H+ (R04199, EC 1.17.1.8). Catalysed by 4-hydroxy-tetrahydrodipicolinate reductase: dapB.

Other genes on the map:
* asd (stu1298): aspartate-semialdehyde dehydrogenase [K00133; EC 1.2.1.11]
